Terpenoid backbone biosynthesis in Lentilactobacillus parabuchneri
Subsystem of Lactobacillus parabuchneri strain FAM21823 (Tjmoutinho/Lactobacillus), a genome-scale metabolic model of Lentilactobacillus parabuchneri. It holds 10 reactions and 9 genes.
The model file names no subsystems; reactions are grouped by the subsystem or pathway that their identifiers have in BiGG, VMH, KEGG or MetaCyc, so a group may be only a fragment of its pathway.

reaction | equation | compartment | EC | gene rule | PMID
rxn03908_c: ATP:4-(Cytidine 5'-diphospho)-2-C-methyl-D-erythritol 2-phosphotransferase | ATP + 4--cytidine5-diphospho-2-C-methyl-D-erythritol <-> ADP + H+ + 2-phospho-4--cytidine5-diphospho-2-C-methyl-D-erythritol | cytosol | 2.7.1.148 | 152331_._17_._peg_._1830 | -
rxn01607_c: ATP:(R)-mevalonate 5-phosphotransferase | ATP + Mevalonic acid <-> ADP + H+ + 5-phosphomevalonate | cytosol | 2.7.1.36 | 152331_._17_._peg_._2356 or 152331_._17_._peg_._1175 | -
rxn02322_c: ATP:(R)-5-phosphomevalonate phosphotransferase | ATP + H+ + 5-phosphomevalonate <-> ADP + 5-diphosphomevalonate | cytosol | 2.7.4.2 | 152331_._17_._peg_._2358 | -
rxn00829_c: ATP:(R)-5-diphosphomevalonate carboxy-lyase (adding ATP; isopentenyl-diphosphate-forming) | ATP + 5-diphosphomevalonate -> ADP + Phosphate + CO2 + Isopentenyldiphosphate | cytosol | 4.1.1.33 | 152331_._17_._peg_._2357 | -
rxn00830_c: Isopentenyl-diphosphate delta3-delta2-isomerase | Isopentenyldiphosphate <-> DMAPP | cytosol | 5.3.3.2 | 152331_._17_._peg_._2359 | -
rxn01213_c: Dimethylallyl-diphosphate:isopentenyl-diphosphate | Isopentenyldiphosphate + DMAPP -> PPi + H+ + Geranyldiphosphate | cytosol | 2.5.1.1 | 152331_._17_._peg_._2275 | -
rxn01466_c: Geranyl-diphosphate:isopentenyl-diphosphate geranyltrans-transferase | Isopentenyldiphosphate + Geranyldiphosphate -> PPi + H+ + Farnesyldiphosphate | cytosol | 2.5.1.10 | 152331_._17_._peg_._2275 or 152331_._17_._peg_._2275 | -
rxn09345_c: Undecaprenyl diphosphate synthase | 8 Isopentenyldiphosphate + Farnesyldiphosphate <-> 8 PPi + 8 H+ + Bactoprenyl diphosphate | cytosol | 2.5.1.31 | 152331_._17_._peg_._2453 | -
rxn13477_c: (2E,6E)-farnesyl-diphosphate:isopentenyl-diphosphate farnesyltranstransferase (adding 3 isopentenyl units) | 3 Isopentenyldiphosphate + Farnesyldiphosphate -> 3 PPi + 3 H+ + all-trans-Hexaprenyl diphosphate | cytosol | 2.5.1.83 | - | -
rxn01500_c: (R)-Mevalonate:NAD+ oxidoreductase (CoA-acetylating) | 2 NAD + CoA + Mevalonic acid <-> 2 NADH + 2 H+ + HMG-CoA | cytosol | 1.1.1.88 | 152331_._17_._peg_._1821 | -